# Cardiolipin Biosynthesis CL(14:0/14:0/16:0/20:3(5Z,8Z,11Z)) (SMP0082698, PW083716)

Organism: Caenorhabditis elegans
Category: Metabolic

## Description
Cardiolipin (CL) is an important component of the inner mitochondrial membrane where it constitutes about 20% of the total lipid composition. It is essential for the optimal function of numerous enzymes that are involved in mitochondrial energy metabolism (Wikipedia). Cardiolipin biosynthesis occurs mainly in the mitochondria, but there also exists an alternative synthesis route for CDP-diacylglycerol that takes place in the endoplasmic reticulum. This second route may supplement this pathway. All membrane-localized enzymes are coloured dark green in the image. First, dihydroxyacetone phosphate (or glycerone phosphate) from glycolysis is used by the cytosolic enzyme glycerol-3-phosphate dehydrogenase [NAD(+)] to synthesize sn-glycerol 3-phosphate. Second, the mitochondrial outer membrane enzyme glycerol-3-phosphate acyltransferase esterifies an acyl-group to the sn-1 position of sn-glycerol 3-phosphate to form 1-acyl-sn-glycerol 3-phosphate (lysophosphatidic acid or LPA). Third, the enzyme 1-acyl-sn-glycerol-3-phosphate acyltransferase converts LPA into phosphatidic acid (PA or 1,2-diacyl-sn-glycerol 3-phosphate) by esterifying an acyl-group to the sn-2 position of the glycerol backbone. PA is then transferred to the inner mitochondrial membrane to continue cardiolipin synthesis. Fourth, magnesium-dependent phosphatidate cytidylyltransferase catalyzes the conversion of PA into CDP-diacylglycerol. Fifth, CDP-diacylglycerol--glycerol-3-phosphate 3-phosphatidyltransferase synthesizes phosphatidylglycerophosphate (PGP). Sixth, phosphatidylglycerophosphatase and protein-tyrosine phosphatase dephosphorylates PGP to form phosphatidylglycerol (PG). Last, cardiolipin synthase catalyzes the synthesis of cardiolipin by transferring a phosphatidyl group from a second CDP-diacylglycerol to PG.

## Proteins
Probable glycerol-3-phosphate dehydrogenase 2 (gpdh-2, P34517); Probable cardiolipin synthase (CMP-forming) (crls-1, O01916); Uncharacterized protein (F13D11.3, Q19388); CDP-diacylglycerol--glycerol-3-phosphate 3-phosphatidyltransferase (pgs-1, Q9BL79); Phosphatidate cytidylyltransferase (cdgs-1, P53439); Putative 1-acyl-sn-glycerol-3-phosphate acyltransferase acl-1 (acl-1, Q93841); Probable glycerol-3-phosphate acyltransferase, mitochondrial (acl-6, Q22949)

## Metabolites
CDP-DG(14:0/14:0); CDP-DG(16:0/20:3(5Z,8Z,11Z)); CL(14:0/14:0/16:0/20:3(5Z,8Z,11Z)); Coenzyme A; Cytidine monophosphate; Cytidine triphosphate; Dihydroxyacetone phosphate; Glycerol 3-phosphate; Hydrogen Ion; LPA(14:0/0:0); NAD; NADH; PA(14:0/14:0); PG(14:0/14:0); PGP(14:0/14:0); Phosphate; Pyrophosphate; Tetradecanoyl-CoA; Water

## Reactions and transport
1. NADH + Dihydroxyacetone phosphate + Hydrogen Ion => NAD + Glycerol 3-phosphate; catalysed by Glycerol-3-phosphate dehydrogenase [NAD(+)], cytoplasmic (gpdh-2)
2. Tetradecanoyl-CoA + Glycerol 3-phosphate => Coenzyme A + LPA(14:0/0:0); catalysed by Probable glycerol-3-phosphate acyltransferase, mitochondrial (acl-6)
3. LPA(14:0/0:0) + Tetradecanoyl-CoA => Coenzyme A + PA(14:0/14:0); catalysed by Putative 1-acyl-sn-glycerol-3-phosphate acyltransferase acl-1 (acl-1)
4. Transport: PA(14:0/14:0) [Mitochondrial Outer Membrane] => PA(14:0/14:0) [Mitochondrial Inner Membrane]
5. PA(14:0/14:0) + Cytidine triphosphate => CDP-DG(14:0/14:0) + Pyrophosphate; catalysed by Phosphatidate cytidylyltransferase (cdgs-1); EC 2.7.7.41
6. CDP-DG(14:0/14:0) + Glycerol 3-phosphate => Cytidine monophosphate + PGP(14:0/14:0); catalysed by CDP-diacylglycerol--glycerol-3-phosphate 3-phosphatidyltransferase (pgs-1); EC 2.7.8.5
7. Water + PGP(14:0/14:0) => PG(14:0/14:0) + Phosphate; catalysed by Uncharacterized protein (F13D11.3)
8. PG(14:0/14:0) + CDP-DG(16:0/20:3(5Z,8Z,11Z)) => Cytidine monophosphate + CL(14:0/14:0/16:0/20:3(5Z,8Z,11Z)); catalysed by Probable cardiolipin synthase (CMP-forming) (crls-1)

## Linked pathways
Glycolysis via Dihydroxyacetone phosphate